5'-deoxyadenosine degradation II in an organism or community that the file does not name
Subsystem of L_lactis_NZ9000 (DriesClose/Validation-PaRMMoSaHN), a genome-scale metabolic model of an organism or community that the file does not name. It holds 4 reactions and 1 gene.

1. S-Adenosyl-L-homocysteine homocysteinylribohydrolase, EC 3.2.2.9
   H2O + S-Adenosyl-homocysteine <-> Adenine + S-Ribosylhomocysteine  (cytosol)
   Genes: KDHFCO_10710
   KEGG R00194; MetaNetX MNXR95625

2. Methylthioadenosine methylthioribohydrolase, EC 3.2.2.9, 3.2.2.16
   H2O + 5-Methylthioadenosine <-> Adenine + 5-Methylthio-D-ribose  (cytosol)
   Genes: KDHFCO_10710
   KEGG R01401; MetaNetX MNXR101744

3. 5'-deoxyadenosine nuclosidase, EC 3.2.2.9
   H2O + 5'-Deoxyadenosine <-> Adenine + 5'-deoxyribose  (cytosol)
   Genes: KDHFCO_10710
   MetaNetX MNXR95069

4. 5'-deoxyadenosine nuclosidase, EC 3.2.2.9
   H2O + 5'-Deoxyadenosine <-> Adenine + 5-Deoxy-D-ribose  (cytosol)
   Genes: KDHFCO_10710
   MetaNetX MNXR95069